One subsystem of Path2Models BMID000000141316, a genome-scale metabolic model of Vibrio vulnificus (strain YJ016): 1 reaction and 2 genes.
The model assigns no subsystems; reactions are grouped by the KEGG pathway of their KEGG reaction, so a group may be only a fragment of its pathway. Arrows are two-way because the pipeline did not curate directions.

- 2 H(+) + NADH(2-) + flavin mononucleotide <=> FMNH2 + NAD(+) in the intracellular. FMNH2:NAD+ oxidoreductase (EC 1.5.1.-, 1.5.1.29, 1.5.1.39, 1.5.1.41, 1.5.1.42), encoded by VV3177 or MetaCyc_GJ9W_5001_MONOMER. KEGG R05705.

Genes: VV3177, MetaCyc_GJ9W_5001_MONOMER

Subsystem: Biosynthesis of type II polyketide products